One subsystem of GCA_000010425.1 (dienerlab/2026_strain_course), a genome-scale metabolic model of an organism or community that the file does not name: 4 reactions and 3 genes.

- H2O + L-Glutamine + PRPP → PPi + H+ + L-Glutamate + 5-Phosphoribosylamine in the cytosol. 5-phosphoribosylamine:diphosphate phospho-alpha-D-ribosyltransferase (glutamate-amidating) (EC 2.4.2.14), encoded by AP009256_1_540.
- ATP + Glycine + 5-Phosphoribosylamine → Phosphate + H+ + ADP + GAR in the cytosol. 5-Phospho-D-ribosylamine:glycine ligase (ADP-forming) (EC 6.3.4.13), encoded by AP009256_1_538.
- H2O + ATP + L-Glutamine + N-Formyl-GAR → Phosphate + H+ + ADP + L-Glutamate + 5'-Phosphoribosylformylglycinamidine in the cytosol. 5'-Phosphoribosylformylglycinamide:L-glutamine amido-ligase (ADP-forming) (EC 6.3.5.3), no gene assigned.
- ATP + 5'-Phosphoribosylformylglycinamidine → Phosphate + H+ + ADP + AIR in the cytosol. 2-(Formamido)-N1-(5-phosphoribosyl)acetamidine cyclo-ligase (ADP-forming) (EC 6.3.3.1), encoded by AP009256_1_539.

Genes: AP009256_1_540, AP009256_1_538, AP009256_1_539

Subsystem: 5-aminoimidazole ribonucleotide biosynthesis I